One subsystem of AGORA2 Escherichia coli O127 H6 str E2348 69, a genome-scale metabolic model of Escherichia coli O127 H6 str E2348 69, version 2.01: 33 reactions and 44 genes.

- H2O + Salicin 6-phosphate => 2-(Hydroxymethyl)phenol + D-Glucose 6-phosphate in the cytosol. 6-phospho-beta-glucosidase (EC 3.2.1.86), encoded by E2348C_RS21610 or E2348C_RS16920.
- D-Glucose 6-phosphate <=> beta-D-glucose 6-phosphate in the cytosol. alpha-D-Glucose 6-phosphate ketol-isomerase (EC 5.3.1.9), encoded by E2348C_RS23370.
- beta-D-glucose 6-phosphate <=> D-Fructose 6-phosphate in the cytosol. beta-D-Glucose 6-phosphate ketol-isomerase (EC 5.3.1.9), encoded by E2348C_RS23370.
- ATP + D-Fructose 6-phosphate => ADP + D-Fructose 1,6-bisphosphate + H+ in the cytosol. Phosphofructokinase (EC 2.7.1.11), encoded by 574521.7.1893_23.peg or 574521.7.4314_22.peg.
- D-Fructose 1,6-bisphosphate <=> Dihydroxyacetone phosphate + Glyceraldehyde 3-phosphate in the cytosol. Fructose-Bisphosphate Aldolase (EC 4.1.2.13), encoded by 574521.7.2290_4.peg or 574521.7.3230_5.peg.
- Dihydroxyacetone phosphate <=> Glyceraldehyde 3-phosphate in the cytosol. Triose-Phosphate Isomerase (EC 5.3.1.1), encoded by 574521.7.4318_45.peg.
- Glyceraldehyde 3-phosphate + NAD+ + phosphate <=> 3-Phospho-D-glyceroyl phosphate + H+ + NADH in the cytosol. Glyceraldehyde-3-Phosphate Dehydrogenase (EC 1.2.1.12, 1.2.1.59), encoded by 574521.7.1587_11.peg.
- 3-Phospho-D-glyceroyl phosphate + H2O => 3-Phospho-D-glycerate + H+ + phosphate in the cytosol. Acylphosphatase (EC 3.6.1.7), encoded by E2348C_RS05070.
- 3-Phospho-D-glycerate + ATP <=> 3-Phospho-D-glyceroyl phosphate + ADP in the cytosol. Phosphoglycerate Kinase (EC 2.7.2.3), encoded by 574521.7.3231_30.peg.
- D-Glycerate 2-phosphate <=> 3-Phospho-D-glycerate in the cytosol. Phosphoglycerate Mutase (EC 5.4.2.1, 5.4.2.11, 5.4.2.12), encoded by 574521.7.4804_33.peg or 574521.7.4805_33.peg or 574521.7.676_33.peg.
- D-Fructose 1,6-bisphosphate + H2O => D-Fructose 6-phosphate + phosphate in the cytosol. Fructose-Bisphosphatase (EC 3.1.3.11), encoded by 574521.7.3241_10.peg or 574521.7.4324_10.peg or 574521.7.4665_8.peg.
- D-Glucose 6-phosphate <=> D-Fructose 6-phosphate in the cytosol. Glucose-6-Phosphate Isomerase (EC 5.3.1.9), encoded by 574521.7.4439_27.peg.
- beta D-Glucose 1-phosphate <=> beta-D-glucose 6-phosphate in the cytosol. phosphoglucomutase (EC 5.4.2.2), encoded by E2348C_RS08030.
- D-Glucose 1-phosphate <=> D-Glucose 6-phosphate in the cytosol. Phosphoglucomutase (EC 5.4.2.2, 5.4.2.5, 5.4.2.8), encoded by E2348C_RS03075.
- H2O + Salicin 6-phosphate => 2-(Hydroxymethyl)phenol + beta-D-glucose 6-phosphate in the cytosol. Salicin 6 phosphate glucohydrolase (EC 3.2.1.86), encoded by E2348C_RS16920 or E2348C_RS21610.
- Arbutin 6-phosphate + H2O => D-Glucose 6-phosphate + Hydroquinone in the cytosol. Arbutin 6-phosphate glucohydrolase (EC 3.2.1.86), encoded by E2348C_RS21610 or E2348C_RS16920.
- Arbutin 6-phosphate + H2O => beta-D-glucose 6-phosphate + Hydroquinone in the cytosol. Arbutin 6-phosphate glucohydrolase (EC 3.2.1.86), encoded by E2348C_RS21610 or E2348C_RS16920.
- Acetate + ATP + CoA => Acetyl-CoA + AMP + Diphosphate in the cytosol. Acetyl Coenzyme A Synthetase (EC 6.2.1.1), encoded by E2348C_RS23640.
- S-Acetyldihydrolipoamide + CoA <=> Acetyl-CoA + dihydrolipoamide in the cytosol. pyruvate dehydrogenase (dihydrolipoamide) reversible (EC 2.3.1.12), encoded by E2348C_RS00610.
- dihydrolipoamide + NAD+ => H+ + lipoamide + NADH in the cytosol. pyruvate dehydrogenase (dihydrolipoamide dehydrogenase) (EC 1.8.1.4), encoded by E2348C_RS00615 or E2348C_RS23540 or E2348C_RS00615 or E2348C_RS01400.
- Ethanol + NAD+ <=> Acetaldehyde + H+ + NADH in the cytosol. alcohol dehydrogenase (ethanol) (EC 1.1.1.1, 1.1.1.71), encoded by E2348C_RS08620 or E2348C_RS22470 or E2348C_RS03005 or E2348C_RS20605 or E2348C_RS24695 or E2348C_RS01510 or E2348C_RS07275.
- 6-Phospho-beta-D-glucosyl-(1,4)-D-glucose + H2O => D-Glucose 6-phosphate + D-glucose in the cytosol. 6-phospho-beta-glucosidase (EC 3.2.1.86), encoded by E2348C_RS16920 or E2348C_RS21610.
- beta D-glucose <=> D-glucose in the cytosol. aldose 1-epimerase (glucose), reversible (EC 5.1.3.3), encoded by E2348C_RS22485 or E2348C_RS03400.
- ATP + D-glucose => ADP + D-Glucose 6-phosphate + H+ in the cytosol. Hexokinase (D-Glucose:ATP) (EC 2.7.1.1, 2.7.1.2), encoded by E2348C_RS13825.
- D-Glycerate 2-phosphate <=> H2O + Phosphoenolpyruvate in the cytosol. Enolase (EC 4.2.1.11), encoded by 574521.7.3093_3.peg.
- ADP + H+ + Phosphoenolpyruvate => ATP + Pyruvate in the cytosol. Pyruvate Kinase (EC 2.7.1.40), encoded by 574521.7.1801_36.peg or 574521.7.2025_36.peg.
- L-lactate + NAD+ <=> H+ + NADH + Pyruvate in the cytosol. L-Lactate Dehydrogenase (EC 1.1.1.27), encoded by E2348C_RS20680.
- ATP + H2O + Pyruvate => AMP + 2 H+ + Phosphoenolpyruvate + phosphate in the cytosol. phosphoenolpyruvate synthase (EC 2.7.9.2), encoded by E2348C_RS09555.
- ATP + D-Fructose 1-phosphate => ADP + D-Fructose 1,6-bisphosphate + H+ in the cytosol. fructose-1-phosphate kinase (EC 2.7.1.56), encoded by E2348C_RS12390 and unknown gene.
- D-Glucose 1-phosphate + H2O => D-glucose + phosphate in the cytosol. Glucose-1-phosphatase, irreversible, encoded by E2348C_RS05570.
- ATP + D-Glucose 1-phosphate + H+ => ADP alpha-D-glucoside(2-) + Diphosphate in the cytosol. glucose-1-phosphate adenylyltransferase (EC 2.7.7.27), encoded by unknown gene and E2348C_RS19725.
- ATP + beta D-glucose => ADP + beta-D-glucose 6-phosphate + H+ in the cytosol. ATPD-glucose 6-phosphotransferase (EC 2.7.1.1), encoded by E2348C_RS13825.
- ATP + D-Tagatose 6-phosphate => ADP + H+ + D-Tagatose 1,6-biphosphate in the cytosol. Phosphofructokinase (EC 2.7.1.11), encoded by (unknown gene and E2348C_RS12390) or E2348C_RS22675.

Genes: E2348C_RS21610, E2348C_RS16920, E2348C_RS23640, E2348C_RS05070, E2348C_RS08620, E2348C_RS22470, E2348C_RS03005, E2348C_RS20605, E2348C_RS24695, E2348C_RS01510, E2348C_RS07275, 574521.7.3093_3.peg, 574521.7.2290_4.peg, 574521.7.3230_5.peg, 574521.7.3241_10.peg, 574521.7.4324_10.peg, 574521.7.4665_8.peg, E2348C_RS12390, E2348C_RS05570, E2348C_RS23370, E2348C_RS22485, E2348C_RS03400, 574521.7.1587_11.peg, E2348C_RS19725, E2348C_RS13825, E2348C_RS20680, E2348C_RS00610, E2348C_RS00615, E2348C_RS23540, E2348C_RS01400, 574521.7.1893_23.peg, 574521.7.4314_22.peg, E2348C_RS22675, 574521.7.4439_27.peg, 574521.7.3231_30.peg, 574521.7.4804_33.peg, 574521.7.4805_33.peg, 574521.7.676_33.peg, E2348C_RS03075, E2348C_RS08030, E2348C_RS09555, 574521.7.1801_36.peg, 574521.7.2025_36.peg, 574521.7.4318_45.peg

Subsystem: Glycolysis/gluconeogenesis